# Steroid degradation - Bacillus velezensis SQR9
KEGG pathway bamy00984
Organism: Bacillus velezensis SQR9 (Prokaryotes > Bacteria > Bacilli > Bacillus)
The steps and any description are KEGG's general ones. This genome's genes are matched to them by orthology.
Class: Metabolism > Xenobiotics biodegradation and metabolism

## Reactions
3-[(3aS,4S,5R,7aS)-5-Hydroxy-7a-methyl-1-oxooctahydro-1H-inden-4-yl]-3-oxopropanoyl-CoA => Acetyl-CoA + (3aS,4S,5R,7aS)-5-Hydroxy-7a-methyl-1-oxooctahydro-1H-indene-4-carboxyl-CoA. 3-[(3aS,4S,5R,7aS)-5-Hydroxy-7a-methyl-1-oxooctahydro-1H-inden-4-yl]-3-oxopropanoyl-CoA + CoA <=> (3aS,4S,5R,7aS)-5-Hydroxy-7a-methyl-1-oxooctahydro-1H-indene-4-carboxyl-CoA + Acetyl-CoA (R13479, EC 2.3.1.16). Catalysed by acetyl-CoA acyltransferase: yusK (V529_32520).
9-Carboxy-6-methyl-3,7-dioxononanoyl-CoA => Acetyl-CoA + 7-Carboxy-4-methyl-5-oxoheptanoyl-CoA. 9-Carboxy-6-methyl-3,7-dioxononanoyl-CoA + CoA <=> 7-Carboxy-4-methyl-5-oxoheptanoyl-CoA + Acetyl-CoA (R13483, EC 2.3.1.16). Catalysed by acetyl-CoA acyltransferase: yusK.
3,24-Dioxocholest-4-en-26-oyl-CoA => Propanoyl-CoA + 3-Oxochol-4-en-24-oyl-CoA. 3,24-Dioxocholest-4-en-26-oyl-CoA + CoA <=> 3-Oxochol-4-en-24-oyl-CoA + Propanoyl-CoA (R13467, EC 2.3.1.16). Catalysed by acetyl-CoA acyltransferase: yusK.
3,22-Dioxochol-4-en-24-oyl-CoA => Acetyl-CoA + 3-Oxopregnene-20-carboxyl-CoA. 3,22-Dioxochol-4-en-24-oyl-CoA + CoA <=> 3-Oxopregnene-20-carboxyl-CoA + Acetyl-CoA (R13471, EC 2.3.1.16). Catalysed by acetyl-CoA acyltransferase: yusK.
